1-Acyl-sn-glycero-3-phosphoglycerol (N-C14:1) metabolism (SMP0701556)

Organism: Megasphaera elsdenii
Category: Metabolite Pathway / Metabolic
Propagated by homology from SMP0653498

Summary
The metabolism of 1-Acyl-sn-glycero-3-phosphoethanolamine compounds represents a tightly coordinated sequence of biosynthetic and degradative processes that connect lipid metabolism with central carbon pathways such as glycolysis. The pathway typically begins with the formation of glycerol 3-phosphate, generated through the NADPH-dependent reduction of dihydroxyacetone phosphate (DHAP) by glycerol-3-phosphate dehydrogenase, linking the lipid pathway to glycolytic intermediates. This glycerol 3-phosphate then serves as a foundational scaffold for phospholipid biosynthesis. In the first acylation step, glycerol-3-phosphate acyltransferase transfers an acyl group from a corresponding acyl-CoA (such as lauroyl-, myristoyl-, or palmitoyl-CoA) to the sn-1 position, producing a lysophosphatidic acid (LysoPA) species. A second acyl chain, typically unsaturated, is added at the sn-2 position by 1-acylglycerol-3-phosphate O-acyltransferase, forming a fully acylated phosphatidic acid (PA). This PA is then activated by CDP-diglyceride synthetase using cytidine triphosphate (CTP) to yield CDP-diacylglycerol (CDP-DG), a key intermediate in the biosynthesis of phospholipids. Through the action of phosphatidylserine synthase, L-serine is incorporated to form phosphatidylserine (PS), which is subsequently decarboxylated by phosphatidylserine decarboxylase to produce phosphatidylethanolamine (PE). This PE can then undergo N-acylation of its ethanolamine headgroup, catalyzed by phospholipase A1, which transfers an additional acyl group (often saturated) from an acyl-CoA to form 1-Acyl-sn-glycero-3-phosphoethanolamine (N-acyl-PE). At this point, the N-acyl-PE molecule may function as a membrane-associated signaling or structural lipid. However, it can also be routed back into central metabolism. Glycerophosphoryl diester phosphodiesterase hydrolyzes the compound to yield 1-acyl-sn-glycerol 3-phosphate, ethanolamine, and a proton. The liberated ethanolamine is further catabolized by ethanolamine ammonia-lyase, which converts it into acetaldehyde and ammonia. Acetaldehyde is then oxidized by acetaldehyde dehydrogenase in the presence of NAD⁺ and Coenzyme A to form acetyl-CoA, a core metabolic intermediate that feeds directly into the TCA cycle or glycolysis via the acetyl-CoA.